Lipoic acid metabolism - Streptococcus sp. VT 162
KEGG pathway stv00785
Organism: Streptococcus sp. VT 162 (Prokaryotes > Bacteria > Bacilli > Streptococcus)
The steps and any description are KEGG's general ones. This genome's genes are matched to them by orthology.
Class: Metabolism > Metabolism of cofactors and vitamins

Pyruvate oxidation, pyruvate => acetyl-CoA (module M00307, complete in this genome)
Step 1: Pyruvate + Thiamin diphosphate => 2-(alpha-Hydroxyethyl)thiamine diphosphate. Pyruvate + Thiamin diphosphate <=> 2-(alpha-Hydroxyethyl)thiamine diphosphate + CO2 (R00014, EC 1.2.4.1). Catalysed by pyruvate dehydrogenase E1 component subunit alpha: V470_04560; pyruvate dehydrogenase E1 component subunit beta: V470_04565.
Step 2: 2-(alpha-Hydroxyethyl)thiamine diphosphate + Enzyme N6-(lipoyl)lysine <=> [Dihydrolipoyllysine-residue acetyltransferase] S-acetyldihydrolipoyllysine + Thiamin diphosphate (R03270, EC 1.2.4.1). Catalysed by pyruvate dehydrogenase E1 component subunit alpha: V470_04560; pyruvate dehydrogenase E1 component subunit beta: V470_04565.
Step 3: [Dihydrolipoyllysine-residue acetyltransferase] S-acetyldihydrolipoyllysine => Acetyl-CoA + Enzyme N6-(dihydrolipoyl)lysine. Acetyl-CoA + Enzyme N6-(dihydrolipoyl)lysine <=> CoA + [Dihydrolipoyllysine-residue acetyltransferase] S-acetyldihydrolipoyllysine (R02569, EC 2.3.1.12). Catalysed by pyruvate dehydrogenase E2 component (dihydrolipoyllysine-residue acetyltransferase): V470_04570.
Alternative to steps 1-3: Pyruvate => Acetyl-CoA. Pyruvate + CoA + NAD+ <=> Acetyl-CoA + CO2 + NADH + H+ (R00209, EC 1.2.1.104). Catalysed by pyruvate dehydrogenase E1 component subunit alpha: V470_04560; pyruvate dehydrogenase E1 component subunit beta: V470_04565; dihydrolipoyl dehydrogenase: V470_04575; pyruvate dehydrogenase E2 component (dihydrolipoyllysine-residue acetyltransferase): V470_04570.
Step 4: Enzyme N6-(dihydrolipoyl)lysine <=> Enzyme N6-(lipoyl)lysine. Enzyme N6-(dihydrolipoyl)lysine + NAD+ <=> Enzyme N6-(lipoyl)lysine + NADH + H+ (R07618, EC 1.8.1.4). Catalysed by dihydrolipoyl dehydrogenase: V470_04575.

Further reactions
Dihydrolipoylprotein <=> Lipoylprotein. Dihydrolipoylprotein + NAD+ <=> Lipoylprotein + NADH + H+ (R03815, EC 1.8.1.4). Catalysed by dihydrolipoyl dehydrogenase: V470_04575.
(R)-Lipoate => Lipoyl-AMP. ATP + (R)-Lipoate <=> Diphosphate + Lipoyl-AMP (R07770, EC 6.3.1.20). Catalysed by lipoate---protein ligase: V470_04580.
Octanoic acid => [Lipoyl-carrier protein E2]-N6-octanoyl-L-lysine. ATP + Octanoic acid + Lipoyl-carrier protein E2 <=> [Lipoyl-carrier protein E2]-N6-octanoyl-L-lysine + AMP + Diphosphate (R12429, EC 6.3.1.20). Catalysed by lipoate---protein ligase: V470_04580.
(R)-Lipoate => Lipoylprotein. ATP + (R)-Lipoate + Glycine cleavage system H <=> Lipoylprotein + AMP + Diphosphate (R12433, EC 6.3.1.20). Catalysed by lipoate---protein ligase: V470_04580.
Dihydrolipoate => Dihydrolipoyl-AMP. ATP + Dihydrolipoate <=> Dihydrolipoyl-AMP + Diphosphate (R12434). Catalysed by lipoate---protein ligase: V470_04580.
(R)-Lipoate => Enzyme N6-(lipoyl)lysine. ATP + (R)-Lipoate + Lipoyl-carrier protein E2 <=> Enzyme N6-(lipoyl)lysine + AMP + Diphosphate (R12449, EC 6.3.1.20). Catalysed by lipoate---protein ligase: V470_04580.

Modules complete in this genome
Pyruvate oxidation, pyruvate => acetyl-CoA (M00307)
